Degradation of aromatic compounds - Aeromonas dhakensis
KEGG pathway adh01220
Organism: Aeromonas dhakensis (Prokaryotes > Bacteria > other Gammaproteobacteria > Aeromonas)
The steps and any description are KEGG's general ones. This genome's genes are matched to them by orthology.
Class: Pathway map

Reactions
* Acetaldehyde => Acetyl-CoA. Acetaldehyde + CoA + NAD+ <=> Acetyl-CoA + NADH + H+ (R00228, EC 1.2.1.10). Catalysed by acetaldehyde dehydrogenase / alcohol dehydrogenase: CK627_12985.
* 2-Oxo-2,3-dihydrofuran-5-acetate => 3-Oxoadipate. 2-Oxo-2,3-dihydrofuran-5-acetate + H2O <=> 3-Oxoadipate (R02991, EC 3.1.1.24). Catalysed by 3-oxoadipate enol-lactonase: CK627_18090.
* Phenol => 4-Hydroxybenzoate. 4-Hydroxybenzoate <=> Phenol + CO2 (R01238, EC 4.1.1.61). Catalysed by flavin prenyltransferase: CK627_22185.
* 1-Hydroxymethylnaphthalene => 1-Naphthaldehyde. 1-Hydroxymethylnaphthalene + NAD+ <=> 1-Naphthaldehyde + NADH + H+ (R06917, EC 1.1.1.1). Catalysed by S-(hydroxymethyl)glutathione dehydrogenase / alcohol dehydrogenase: CK627_04835; acetaldehyde dehydrogenase / alcohol dehydrogenase: CK627_12985; alcohol dehydrogenase: CK627_18785.
* (2-Naphthyl)methanol => 2-Naphthaldehyde. (2-Naphthyl)methanol + NAD+ <=> 2-Naphthaldehyde + NADH + H+ (R06927, EC 1.1.1.1). Catalysed by S-(hydroxymethyl)glutathione dehydrogenase / alcohol dehydrogenase: CK627_04835; acetaldehyde dehydrogenase / alcohol dehydrogenase: CK627_12985; alcohol dehydrogenase: CK627_18785.
